AGORA2 Clostridiaceae nov ERR1022373: Galactose metabolism
Organism: Clostridiaceae nov ERR1022373
7 reactions and 19 genes.

1. galactose-6-phosphate isomerase, EC 5.3.1.26
   6-Phospho-D-galactose <=> D-Tagatose 6-phosphate  (cytosol)
   Genes: (ERR1022373.contigs.RAST.CDS.3185 or ERR1022373.contigs.RAST.CDS.1981) or (ERR1022373.contigs.RAST.CDS.1982 or ERR1022373.contigs.RAST.CDS.3184)
   MetaNetX MNXR55526

2. UTP-Glucose-1-Phosphate Uridylyltransferase, EC 2.7.7.9
   D-Glucose 1-phosphate + H+ + UTP <=> Diphosphate + UDPglucose  (cytosol)
   Genes: ERR1022373.contigs.RAST.CDS.287
   MetaNetX MNXR69105

3. UDPglucose 4-Epimerase, EC 5.1.3.2
   UDPglucose <=> UDP-D-galactose(2-)  (cytosol)
   Genes: ERR1022373.contigs.RAST.CDS.3074 or ERR1022373.contigs.RAST.CDS.266
   KEGG R00291; MetaNetX MNXR105057

4. Galactose-1-Phosphate Uridylyltransferase, EC 2.7.7.10, 2.7.7.64
   D-galactopyranose 1-phosphate + H+ + UTP <=> Diphosphate + UDP-D-galactose(2-)  (cytosol)
   Genes: ERR1022373.contigs.RAST.CDS.3075
   Rhea 14212; KEGG R00502; MetaNetX MNXR100014

5. b-galactosidase, EC 3.2.1.23
   H2O + Lactose => D-Galactose + D-glucose  (cytosol)
   Genes: ERR1022373.contigs.RAST.CDS.2654 or ERR1022373.contigs.RAST.CDS.178 or ERR1022373.contigs.RAST.CDS.326 or ERR1022373.contigs.RAST.CDS.2516 or ERR1022373.contigs.RAST.CDS.6 or ERR1022373.contigs.RAST.CDS.3213 or ERR1022373.contigs.RAST.CDS.1295
   MetaNetX MNXR93705

6. Galactokinase, EC 2.7.1.6
   ATP + D-Galactose => ADP + D-galactopyranose 1-phosphate + H+  (cytosol)
   Genes: ERR1022373.contigs.RAST.CDS.3073
   MetaNetX MNXR32659

7. Tagatose-bisphosphate aldolase, EC 4.1.2.40
   D-Tagatose 1,6-biphosphate <=> Dihydroxyacetone phosphate + Glyceraldehyde 3-phosphate  (cytosol)
   Genes: ERR1022373.contigs.RAST.CDS.1983 or ERR1022373.contigs.RAST.CDS.3183 or ERR1022373.contigs.RAST.CDS.3506
   MetaNetX MNXR51075

Genes: ERR1022373.contigs.RAST.CDS.3185, ERR1022373.contigs.RAST.CDS.1981, ERR1022373.contigs.RAST.CDS.1982, ERR1022373.contigs.RAST.CDS.3184, ERR1022373.contigs.RAST.CDS.3073, ERR1022373.contigs.RAST.CDS.3075, ERR1022373.contigs.RAST.CDS.287, ERR1022373.contigs.RAST.CDS.2654, ERR1022373.contigs.RAST.CDS.178, ERR1022373.contigs.RAST.CDS.326, ERR1022373.contigs.RAST.CDS.2516, ERR1022373.contigs.RAST.CDS.6, ERR1022373.contigs.RAST.CDS.3213, ERR1022373.contigs.RAST.CDS.1295, ERR1022373.contigs.RAST.CDS.1983, ERR1022373.contigs.RAST.CDS.3183, ERR1022373.contigs.RAST.CDS.3506, ERR1022373.contigs.RAST.CDS.3074, ERR1022373.contigs.RAST.CDS.266